Glutathione metabolism in Apilactobacillus kunkeei
Subsystem of Lactobacillus kunkeei strain Fhon2 (Tjmoutinho/Lactobacillus), a genome-scale metabolic model of Apilactobacillus kunkeei. It holds 4 reactions and 3 genes.
The model file names no subsystems; reactions are grouped by the subsystem or pathway that their identifiers have in BiGG, VMH, KEGG or MetaCyc, so a group may be only a fragment of its pathway.

reaction | equation | compartment | EC | gene rule | PMID
rxn00650_c: L-cysteinylglycine dipeptidase | H2O + Cys-Gly <=> Glycine + L-Cysteine | cytosol | 3.4.11.1, 3.4.11.2, 3.4.11.23 | 148814_._7_._peg_._1176 | -
rxn00350_c: glutathione gamma-glutamylaminopeptidase | L-Glutamate + Cys-Gly => H2O + GSH | cytosol | 2.3.2.2, 3.4.19.13 | - | -
rxn00205_c: Glutathione:hydrogen-peroxide oxidoreductase | H2O2 + 2 GSH => 2 H2O + Oxidized glutathione | cytosol | 1.11.1.9 | 148814_._7_._peg_._629 or 148814_._7_._peg_._629 | -
rxn06060_c: Thiosulfate:thiol sulfurtransferase | 2 GSH + H2S2O3 <=> H+ + Sulfite + Oxidized glutathione + H2S | cytosol | 2.8.1.3 | 148814_._7_._peg_._943 | -